Model Exported from COBRA Toolbox (emilpaulitz/PCM): MetaCyc:3,8-divinyl-chlorophyllide a biosynthesis I (aerobic, light-dependent)
Organism: an organism or community that the file does not name
4 reactions and 7 genes.

1. uroporphyrinogen III decarboxylase d0, EC 4.1.1.37
   4 H+, proton + Uroporphyrinogen_III -> 4 CO2, carbon dioxide + Coproporphyrinogen_III  (chloroplast)
   Genes: EPI10_009171

2. coproporphyrinogen III oxidase d0, EC 1.3.3.3
   O2, oxygen + 2 H+, proton + Coproporphyrinogen_III -> 2 H2O, water + 2 CO2, carbon dioxide + Protoporphyrinogen_IX  (chloroplast)
   Genes: EPI10_016952 or EPI10_024956 or lcl_SMMG02000005.1_prot_KAA3474691.1_1498

3. protoporphyrinogen-IX:oxygen oxidoreductase, EC 1.3.3.4
   3 O2, oxygen + Protoporphyrinogen_IX -> 3 Hydrogen peroxide + Protoporphyrin  (chloroplast)
   Genes: EPI10_025356

4. magnesium-protoporphyrin IX monomethyl ester (oxidative) cyclase, EC 1.14.13.81
   Nicotinamide adenine dinucleotide phosphate - reduced + O2, oxygen + H+, proton + 13(1)-Hydroxy-magnesium-protoporphyrin IX 13-monomethyl ester -> 2 H2O, water + Nicotinamide adenine dinucleotide phosphate + 13(1)-Oxo-magnesium-protoporphyrin IX 13-monomethyl ester  (chloroplast)
   Genes: EPI10_000449 or lcl_SMMG02000007.1_prot_KAA3465255.1_2941

Genes: EPI10_025356, EPI10_009171, EPI10_016952, EPI10_024956, lcl_SMMG02000005.1_prot_KAA3474691.1_1498, EPI10_000449, lcl_SMMG02000007.1_prot_KAA3465255.1_2941